Roseibacterium-elongatum (paromita98/RECONSTRUCTION-OF-GENOME-SCALE-METABOLIC-MODEL): acrylate degradation II
Organism: Roseicyclus elongatus
5 reactions and 6 genes.

1. Propanoate:CoA ligase (AMP-forming) (rxn00674_c0), EC 6.2.1.17
   ATP + CoA + Propionate => PPi + H+ + AMP + Propionyl-CoA  (cytosol)
   Genes: NZ_CP004372_1_3227041_3228984 or NZ_CP004372_1_3516932_3515064 or NZ_CP004372_1_549935_551833

2. ATP:propanoate adenylyltransferase (rxn00986_c0), EC 6.2.1.17
   ATP + Propionate => PPi + Propionyladenylate  (cytosol)
   Genes: NZ_CP004372_1_3227041_3228984 or NZ_CP004372_1_3516932_3515064 or NZ_CP004372_1_549935_551833

3. Propionyladenylate:CoA propionyltransferase (rxn00675_c0), EC 6.2.1.17
   CoA + Propionyladenylate => H+ + AMP + Propionyl-CoA  (cytosol)
   Genes: NZ_CP004372_1_3227041_3228984 or NZ_CP004372_1_3516932_3515064 or NZ_CP004372_1_549935_551833

4. 3-Hydroxypropionyl-CoA hydro-lyase (rxn02181_c0), EC 4.2.1.17
   3-Hydroxypropanoyl-CoA <=> H2O + Acrylyl-CoA  (cytosol)
   Genes: NZ_CP004372_1_2295820_2297709 or NZ_CP004372_1_3503042_3505219

5. propanoyl-CoA:NADP+ 2-oxidoreductase (rxn00668_c0), EC 1.3.1.84
   NADPH + Acrylyl-CoA => NADP + Propionyl-CoA  (cytosol)
   Genes: NZ_CP004372_1_2646453_2647397

Genes: NZ_CP004372_1_2646453_2647397, NZ_CP004372_1_3227041_3228984, NZ_CP004372_1_3516932_3515064, NZ_CP004372_1_549935_551833, NZ_CP004372_1_2295820_2297709, NZ_CP004372_1_3503042_3505219